Path2Models BMID000000141609: Phenylpropanoid biosynthesis
Organism: Rhizobium loti (strain MAFF303099)
7 reactions and 3 genes.
The model assigns no subsystems; reactions are grouped by the KEGG pathway of their KEGG reaction, so a group may be only a fragment of its pathway. Arrows are two-way because the pipeline did not curate directions.

- 4-hydroxycinnamyl alcohol ⇌ p-hydroxyphenyl lignin in the intracellular. Donor:hydrogen-peroxide oxidoreductase (EC 1.11.1.21, 1.11.1.7), encoded by mlr6940.
- coniferol ⇌ guaiacyl lignin in the intracellular. Donor:hydrogen-peroxide oxidoreductase (EC 1.11.1.21, 1.11.1.7), encoded by mlr6940.
- sinapyl alcohol ⇌ syringal lignin in the intracellular. Donor:hydrogen-peroxide oxidoreductase (EC 1.11.1.21, 1.11.1.7), encoded by mlr6940.
- H(+) + NADPH + (E)-cinnamoyl-CoA(4-) ⇌ CoA + cinnamaldehyde + NADP(+) in the intracellular. cinnamaldehyde:NADP+ oxidoreductase (CoA-cinnamoylating) (EC 1.2.1.44), encoded by MetaCyc_GJ9L_1555_MONOMER.
- H(+) + 4-coumaroyl-CoA + NADPH ⇌ CoA + coumaraldehyde + NADP(+) in the intracellular. 4-Hydroxycinnamyl aldehyde:NADP+ oxidoreductase (CoA-hydroxycinnamoylating) (EC 1.2.1.44), encoded by MetaCyc_GJ9L_1555_MONOMER.
- H(+) + feruloyl-CoA + NADPH ⇌ CoA + NADP(+) + coniferyl aldehyde in the intracellular. Coniferyl aldehyde:NADP+ oxidoreductase (CoA-feruloylating) (EC 1.2.1.44), encoded by MetaCyc_GJ9L_1555_MONOMER.
- diphosphate(3-) + AMP + 4-coumaroyl-CoA ⇌ CoA + ATP + trans-4-coumarate in the intracellular. 4-Coumarate:CoA ligase (AMP-forming) (EC 6.2.1.12), encoded by MetaCyc_GJ9L_3922_MONOMER.